Organism: Homo sapiens

Associated metabolites
PC(22:1(13Z)/24:1(15Z)); PC(22:1(13Z)/P-16:0); PC(22:1(13Z)/P-18:0); PC(22:1(13Z)/P-18:1(11Z)); PC(22:1(13Z)/P-18:1(9Z)); PC(22:2(13Z,16Z)/14:0); PC(22:2(13Z,16Z)/14:1(9Z)); PC(22:2(13Z,16Z)/15:0); PC(22:2(13Z,16Z)/16:0); PC(22:2(13Z,16Z)/16:1(9Z)); PC(22:2(13Z,16Z)/18:0); PC(22:2(13Z,16Z)/18:1(11Z)); PC(22:2(13Z,16Z)/18:1(9Z)); PC(22:2(13Z,16Z)/18:2(9Z,12Z)); PC(22:2(13Z,16Z)/18:3(6Z,9Z,12Z)); PC(22:2(13Z,16Z)/18:3(9Z,12Z,15Z)); PC(22:2(13Z,16Z)/18:4(6Z,9Z,12Z,15Z)); PC(22:2(13Z,16Z)/20:0); PC(22:2(13Z,16Z)/20:1(11Z)); PC(22:2(13Z,16Z)/20:2(11Z,14Z)); PC(22:2(13Z,16Z)/20:3(5Z,8Z,11Z)); PC(22:2(13Z,16Z)/20:3(8Z,11Z,14Z)); PC(22:2(13Z,16Z)/20:4(5Z,8Z,11Z,14Z)); PC(22:2(13Z,16Z)/20:4(8Z,11Z,14Z,17Z)); PC(22:2(13Z,16Z)/20:5(5Z,8Z,11Z,14Z,17Z)); PC(22:2(13Z,16Z)/22:0); PC(22:2(13Z,16Z)/22:1(13Z)); PC(22:2(13Z,16Z)/22:2(13Z,16Z)); PC(22:2(13Z,16Z)/22:4(7Z,10Z,13Z,16Z)); PC(22:2(13Z,16Z)/22:5(4Z,7Z,10Z,13Z,16Z)); PC(22:2(13Z,16Z)/22:5(7Z,10Z,13Z,16Z,19Z)); PC(22:2(13Z,16Z)/22:6(4Z,7Z,10Z,13Z,16Z,19Z)); PC(22:2(13Z,16Z)/24:0); PC(22:2(13Z,16Z)/24:1(15Z)); PC(22:2(13Z,16Z)/P-16:0); PC(22:2(13Z,16Z)/P-18:0); PC(22:2(13Z,16Z)/P-18:1(11Z)); PC(22:2(13Z,16Z)/P-18:1(9Z)); PC(22:4(7Z,10Z,13Z,16Z)/14:0); PC(22:4(7Z,10Z,13Z,16Z)/14:1(9Z)); PC(22:4(7Z,10Z,13Z,16Z)/15:0); PC(22:4(7Z,10Z,13Z,16Z)/16:0); PC(22:4(7Z,10Z,13Z,16Z)/16:1(9Z)); PC(22:4(7Z,10Z,13Z,16Z)/18:0); PC(22:4(7Z,10Z,13Z,16Z)/18:1(11Z)); PC(22:4(7Z,10Z,13Z,16Z)/18:1(9Z)); PC(22:4(7Z,10Z,13Z,16Z)/18:2(9Z,12Z)); PC(22:4(7Z,10Z,13Z,16Z)/18:3(6Z,9Z,12Z)); PC(22:4(7Z,10Z,13Z,16Z)/18:3(9Z,12Z,15Z)); PC(22:4(7Z,10Z,13Z,16Z)/18:4(6Z,9Z,12Z,15Z)); PC(22:4(7Z,10Z,13Z,16Z)/20:0); PC(22:4(7Z,10Z,13Z,16Z)/20:1(11Z)); PC(22:4(7Z,10Z,13Z,16Z)/20:2(11Z,14Z)); PC(22:4(7Z,10Z,13Z,16Z)/20:3(5Z,8Z,11Z)); PC(22:4(7Z,10Z,13Z,16Z)/20:3(8Z,11Z,14Z)); PC(22:4(7Z,10Z,13Z,16Z)/20:4(5Z,8Z,11Z,14Z)); PC(22:4(7Z,10Z,13Z,16Z)/20:4(8Z,11Z,14Z,17Z)); PC(22:4(7Z,10Z,13Z,16Z)/20:5(5Z,8Z,11Z,14Z,17Z)); PC(22:4(7Z,10Z,13Z,16Z)/22:0); PC(22:4(7Z,10Z,13Z,16Z)/22:1(13Z)); PC(22:4(7Z,10Z,13Z,16Z)/22:2(13Z,16Z)); PC(22:4(7Z,10Z,13Z,16Z)/22:4(7Z,10Z,13Z,16Z)); PC(22:4(7Z,10Z,13Z,16Z)/22:5(4Z,7Z,10Z,13Z,16Z)); PC(22:4(7Z,10Z,13Z,16Z)/22:5(7Z,10Z,13Z,16Z,19Z)); PC(22:4(7Z,10Z,13Z,16Z)/22:6(4Z,7Z,10Z,13Z,16Z,19Z)); PC(22:4(7Z,10Z,13Z,16Z)/24:0); PC(22:4(7Z,10Z,13Z,16Z)/24:1(15Z)); PC(22:4(7Z,10Z,13Z,16Z)/P-16:0); PC(22:4(7Z,10Z,13Z,16Z)/P-18:0); PC(22:4(7Z,10Z,13Z,16Z)/P-18:1(11Z)); PC(22:4(7Z,10Z,13Z,16Z)/P-18:1(9Z)); PC(22:5(4Z,7Z,10Z,13Z,16Z)/14:0); PC(22:5(4Z,7Z,10Z,13Z,16Z)/14:1(9Z)); PC(22:5(4Z,7Z,10Z,13Z,16Z)/15:0); PC(22:5(4Z,7Z,10Z,13Z,16Z)/16:0); PC(22:5(4Z,7Z,10Z,13Z,16Z)/16:1(9Z)); PC(22:5(4Z,7Z,10Z,13Z,16Z)/18:0); PC(22:5(4Z,7Z,10Z,13Z,16Z)/18:1(11Z)); PC(22:5(4Z,7Z,10Z,13Z,16Z)/18:1(9Z)); PC(22:5(4Z,7Z,10Z,13Z,16Z)/18:2(9Z,12Z)); PC(22:5(4Z,7Z,10Z,13Z,16Z)/18:3(6Z,9Z,12Z)); PC(22:5(4Z,7Z,10Z,13Z,16Z)/18:3(9Z,12Z,15Z)); PC(22:5(4Z,7Z,10Z,13Z,16Z)/18:4(6Z,9Z,12Z,15Z)); PC(22:5(4Z,7Z,10Z,13Z,16Z)/20:0); PC(22:5(4Z,7Z,10Z,13Z,16Z)/20:1(11Z)); PC(22:5(4Z,7Z,10Z,13Z,16Z)/20:2(11Z,14Z)); PC(22:5(4Z,7Z,10Z,13Z,16Z)/20:3(5Z,8Z,11Z)); PC(22:5(4Z,7Z,10Z,13Z,16Z)/20:3(8Z,11Z,14Z)); PC(22:5(4Z,7Z,10Z,13Z,16Z)/20:4(5Z,8Z,11Z,14Z)); PC(22:5(4Z,7Z,10Z,13Z,16Z)/20:4(8Z,11Z,14Z,17Z)); PC(22:5(4Z,7Z,10Z,13Z,16Z)/20:5(5Z,8Z,11Z,14Z,17Z)); PC(22:5(4Z,7Z,10Z,13Z,16Z)/22:0); PC(22:5(4Z,7Z,10Z,13Z,16Z)/22:1(13Z)); PC(22:5(4Z,7Z,10Z,13Z,16Z)/22:2(13Z,16Z)); PC(22:5(4Z,7Z,10Z,13Z,16Z)/22:4(7Z,10Z,13Z,16Z)); PC(22:5(4Z,7Z,10Z,13Z,16Z)/22:5(4Z,7Z,10Z,13Z,16Z)); PC(22:5(4Z,7Z,10Z,13Z,16Z)/22:5(7Z,10Z,13Z,16Z,19Z)); PC(22:5(4Z,7Z,10Z,13Z,16Z)/22:6(4Z,7Z,10Z,13Z,16Z,19Z)); PC(22:5(4Z,7Z,10Z,13Z,16Z)/24:0); PC(22:5(4Z,7Z,10Z,13Z,16Z)/24:1(15Z)); PC(22:5(4Z,7Z,10Z,13Z,16Z)/P-16:0); PC(22:5(4Z,7Z,10Z,13Z,16Z)/P-18:0); PC(22:5(4Z,7Z,10Z,13Z,16Z)/P-18:1(11Z)); PC(22:5(4Z,7Z,10Z,13Z,16Z)/P-18:1(9Z)); PC(22:5(7Z,10Z,13Z,16Z,19Z)/14:0); PC(22:5(7Z,10Z,13Z,16Z,19Z)/14:1(9Z)); PC(22:5(7Z,10Z,13Z,16Z,19Z)/15:0); PC(22:5(7Z,10Z,13Z,16Z,19Z)/16:0); PC(22:5(7Z,10Z,13Z,16Z,19Z)/16:1(9Z)); PC(22:5(7Z,10Z,13Z,16Z,19Z)/18:0); PC(22:5(7Z,10Z,13Z,16Z,19Z)/18:1(11Z)); PC(22:5(7Z,10Z,13Z,16Z,19Z)/18:1(9Z)); PC(22:5(7Z,10Z,13Z,16Z,19Z)/18:2(9Z,12Z)); PC(22:5(7Z,10Z,13Z,16Z,19Z)/18:3(6Z,9Z,12Z)); PC(22:5(7Z,10Z,13Z,16Z,19Z)/18:3(9Z,12Z,15Z)); PC(22:5(7Z,10Z,13Z,16Z,19Z)/18:4(6Z,9Z,12Z,15Z)); PC(22:5(7Z,10Z,13Z,16Z,19Z)/20:0); PC(22:5(7Z,10Z,13Z,16Z,19Z)/20:1(11Z)); PC(22:5(7Z,10Z,13Z,16Z,19Z)/20:2(11Z,14Z)); PC(22:5(7Z,10Z,13Z,16Z,19Z)/20:3(5Z,8Z,11Z)); PC(22:5(7Z,10Z,13Z,16Z,19Z)/20:3(8Z,11Z,14Z)); PC(22:5(7Z,10Z,13Z,16Z,19Z)/20:4(5Z,8Z,11Z,14Z)); PC(22:5(7Z,10Z,13Z,16Z,19Z)/20:4(8Z,11Z,14Z,17Z)); PC(22:5(7Z,10Z,13Z,16Z,19Z)/20:5(5Z,8Z,11Z,14Z,17Z)); PC(22:5(7Z,10Z,13Z,16Z,19Z)/22:0); PC(22:5(7Z,10Z,13Z,16Z,19Z)/22:1(13Z)); PC(22:5(7Z,10Z,13Z,16Z,19Z)/22:2(13Z,16Z)); PC(22:5(7Z,10Z,13Z,16Z,19Z)/22:4(7Z,10Z,13Z,16Z)); PC(22:5(7Z,10Z,13Z,16Z,19Z)/22:5(4Z,7Z,10Z,13Z,16Z)); PC(22:5(7Z,10Z,13Z,16Z,19Z)/22:5(7Z,10Z,13Z,16Z,19Z)); PC(22:5(7Z,10Z,13Z,16Z,19Z)/22:6(4Z,7Z,10Z,13Z,16Z,19Z)); PC(22:5(7Z,10Z,13Z,16Z,19Z)/24:0); PC(22:5(7Z,10Z,13Z,16Z,19Z)/24:1(15Z)); PC(22:5(7Z,10Z,13Z,16Z,19Z)/P-16:0); PC(22:5(7Z,10Z,13Z,16Z,19Z)/P-18:0); PC(22:5(7Z,10Z,13Z,16Z,19Z)/P-18:1(11Z)); PC(22:5(7Z,10Z,13Z,16Z,19Z)/P-18:1(9Z)); PC(22:6(4Z,7Z,10Z,13Z,16Z,19Z)/14:0); PC(22:6(4Z,7Z,10Z,13Z,16Z,19Z)/14:1(9Z)); PC(22:6(4Z,7Z,10Z,13Z,16Z,19Z)/15:0); PC(22:6(4Z,7Z,10Z,13Z,16Z,19Z)/16:0); PC(22:6(4Z,7Z,10Z,13Z,16Z,19Z)/16:1(9Z)); PC(22:6(4Z,7Z,10Z,13Z,16Z,19Z)/18:0); PC(22:6(4Z,7Z,10Z,13Z,16Z,19Z)/18:1(11Z)); PC(22:6(4Z,7Z,10Z,13Z,16Z,19Z)/18:1(9Z)); PC(22:6(4Z,7Z,10Z,13Z,16Z,19Z)/18:2(9Z,12Z)); PC(22:6(4Z,7Z,10Z,13Z,16Z,19Z)/18:3(6Z,9Z,12Z)); PC(22:6(4Z,7Z,10Z,13Z,16Z,19Z)/18:3(9Z,12Z,15Z)); PC(22:6(4Z,7Z,10Z,13Z,16Z,19Z)/18:4(6Z,9Z,12Z,15Z)); PC(22:6(4Z,7Z,10Z,13Z,16Z,19Z)/20:0); PC(22:6(4Z,7Z,10Z,13Z,16Z,19Z)/20:1(11Z)); PC(22:6(4Z,7Z,10Z,13Z,16Z,19Z)/20:2(11Z,14Z)); PC(22:6(4Z,7Z,10Z,13Z,16Z,19Z)/20:3(5Z,8Z,11Z)); PC(22:6(4Z,7Z,10Z,13Z,16Z,19Z)/20:3(8Z,11Z,14Z)); PC(22:6(4Z,7Z,10Z,13Z,16Z,19Z)/20:4(5Z,8Z,11Z,14Z)); PC(22:6(4Z,7Z,10Z,13Z,16Z,19Z)/20:4(8Z,11Z,14Z,17Z)); PC(22:6(4Z,7Z,10Z,13Z,16Z,19Z)/20:5(5Z,8Z,11Z,14Z,17Z)); PC(22:6(4Z,7Z,10Z,13Z,16Z,19Z)/22:0); PC(22:6(4Z,7Z,10Z,13Z,16Z,19Z)/22:1(13Z)); PC(22:6(4Z,7Z,10Z,13Z,16Z,19Z)/22:2(13Z,16Z)); PC(22:6(4Z,7Z,10Z,13Z,16Z,19Z)/22:4(7Z,10Z,13Z,16Z)); PC(22:6(4Z,7Z,10Z,13Z,16Z,19Z)/22:5(4Z,7Z,10Z,13Z,16Z)); PC(22:6(4Z,7Z,10Z,13Z,16Z,19Z)/22:5(7Z,10Z,13Z,16Z,19Z)); PC(22:6(4Z,7Z,10Z,13Z,16Z,19Z)/22:6(4Z,7Z,10Z,13Z,16Z,19Z)); PC(22:6(4Z,7Z,10Z,13Z,16Z,19Z)/24:0); PC(22:6(4Z,7Z,10Z,13Z,16Z,19Z)/24:1(15Z)); PC(22:6(4Z,7Z,10Z,13Z,16Z,19Z)/P-16:0); PC(22:6(4Z,7Z,10Z,13Z,16Z,19Z)/P-18:0); PC(22:6(4Z,7Z,10Z,13Z,16Z,19Z)/P-18:1(11Z)); PC(22:6(4Z,7Z,10Z,13Z,16Z,19Z)/P-18:1(9Z)); PC(24:0/14:0); PC(24:0/14:1(9Z)); PC(24:0/15:0); PC(24:0/16:0); PC(24:0/16:1(9Z)); PC(24:0/18:0); PC(24:0/18:1(11Z)); PC(24:0/18:1(9Z)); PC(24:0/18:2(9Z,12Z)); PC(24:0/18:3(6Z,9Z,12Z)); PC(24:0/18:3(9Z,12Z,15Z)); PC(24:0/18:4(6Z,9Z,12Z,15Z)); PC(24:0/20:0); PC(24:0/20:1(11Z)); PC(24:0/20:2(11Z,14Z)); PC(24:0/20:3(5Z,8Z,11Z)); PC(24:0/20:3(8Z,11Z,14Z)); PC(24:0/20:4(5Z,8Z,11Z,14Z)); PC(24:0/20:4(8Z,11Z,14Z,17Z)); PC(24:0/20:5(5Z,8Z,11Z,14Z,17Z)); PC(24:0/22:0); PC(24:0/22:1(13Z)); PC(24:0/22:2(13Z,16Z)); PC(24:0/22:4(7Z,10Z,13Z,16Z)); PC(24:0/22:5(4Z,7Z,10Z,13Z,16Z)); PC(24:0/22:5(7Z,10Z,13Z,16Z,19Z)); PC(24:0/22:6(4Z,7Z,10Z,13Z,16Z,19Z)); PC(24:0/24:0); PC(24:0/24:1(15Z)); PC(24:0/P-16:0); PC(24:0/P-18:0); PC(24:0/P-18:1(11Z)); PC(24:0/P-18:1(9Z)); PC(24:1(15Z)/14:0); PC(24:1(15Z)/14:1(9Z)); PC(24:1(15Z)/15:0); PC(24:1(15Z)/16:0); PC(24:1(15Z)/16:1(9Z)); PC(24:1(15Z)/18:0); PC(24:1(15Z)/18:1(11Z)); PC(24:1(15Z)/18:1(9Z)); PC(24:1(15Z)/18:2(9Z,12Z)); PC(24:1(15Z)/18:3(6Z,9Z,12Z)); PC(24:1(15Z)/18:3(9Z,12Z,15Z)); PC(24:1(15Z)/18:4(6Z,9Z,12Z,15Z)); PC(24:1(15Z)/20:0); PC(24:1(15Z)/20:1(11Z)); PC(24:1(15Z)/20:2(11Z,14Z)); PC(24:1(15Z)/20:3(5Z,8Z,11Z)); PC(24:1(15Z)/20:3(8Z,11Z,14Z)); PC(24:1(15Z)/20:4(5Z,8Z,11Z,14Z)); PC(24:1(15Z)/20:4(8Z,11Z,14Z,17Z)); PC(24:1(15Z)/20:5(5Z,8Z,11Z,14Z,17Z)); PC(24:1(15Z)/22:0); PC(24:1(15Z)/22:1(13Z)); PC(24:1(15Z)/22:2(13Z,16Z)); PC(24:1(15Z)/22:4(7Z,10Z,13Z,16Z)); PC(24:1(15Z)/22:5(4Z,7Z,10Z,13Z,16Z)); PC(24:1(15Z)/22:5(7Z,10Z,13Z,16Z,19Z)); PC(24:1(15Z)/22:6(4Z,7Z,10Z,13Z,16Z,19Z)); PC(24:1(15Z)/24:0); PC(24:1(15Z)/24:1(15Z)); PC(24:1(15Z)/P-16:0); PC(24:1(15Z)/P-18:0); PC(24:1(15Z)/P-18:1(11Z)); PC(24:1(15Z)/P-18:1(9Z)); PC(O-16:0/18:2(9Z,12Z)); PC(20:3(8Z,11Z,14Z)/20:1(11Z)); PC(22:1(13Z)/18:1(11Z)); PC(P-16:0/14:0); PC(P-16:0/14:1(9Z)); PC(P-16:0/15:0); PC(P-16:0/16:0); PC(P-16:0/16:1(9Z)); PC(P-16:0/18:0); PC(P-16:0/18:1(11Z)); PC(P-16:0/18:1(9Z)); PC(P-16:0/18:2(9Z,12Z)); PC(P-16:0/18:3(6Z,9Z,12Z)); PC(P-16:0/18:3(9Z,12Z,15Z)); PC(P-16:0/18:4(6Z,9Z,12Z,15Z)); PC(P-16:0/20:0); PC(P-16:0/20:1(11Z)); PC(P-16:0/20:2(11Z,14Z)); PC(P-16:0/20:3(5Z,8Z,11Z)); PC(P-16:0/20:3(8Z,11Z,14Z)); PC(P-16:0/20:4(5Z,8Z,11Z,14Z)); PC(P-16:0/20:4(8Z,11Z,14Z,17Z)); PC(P-16:0/20:5(5Z,8Z,11Z,14Z,17Z)); PC(P-16:0/22:0); PC(P-16:0/22:1(13Z)); PC(P-16:0/22:2(13Z,16Z)); PC(P-16:0/22:4(7Z,10Z,13Z,16Z)); PC(P-16:0/22:5(4Z,7Z,10Z,13Z,16Z)); PC(P-16:0/22:5(7Z,10Z,13Z,16Z,19Z)); PC(P-16:0/22:6(4Z,7Z,10Z,13Z,16Z,19Z)); PC(P-16:0/24:0); PC(P-16:0/24:1(15Z)); PC(P-18:0/14:0); PC(P-18:0/14:1(9Z)); PC(P-18:0/15:0); PC(P-18:0/16:0); PC(P-18:0/16:1(9Z)); PC(P-18:0/18:0); PC(P-18:0/18:1(11Z)); PC(P-18:0/18:1(9Z)); PC(P-18:0/18:2(9Z,12Z)); PC(P-18:0/18:3(6Z,9Z,12Z)); PC(P-18:0/18:3(9Z,12Z,15Z)); PC(P-18:0/18:4(6Z,9Z,12Z,15Z)); PC(P-18:0/20:0); PC(P-18:0/20:1(11Z)); PC(P-18:0/20:2(11Z,14Z)); PC(P-18:0/20:3(5Z,8Z,11Z)); PC(P-18:0/20:3(8Z,11Z,14Z)); PC(P-18:0/20:4(5Z,8Z,11Z,14Z)); PC(P-18:0/20:4(8Z,11Z,14Z,17Z)); PC(P-18:0/20:5(5Z,8Z,11Z,14Z,17Z)); PC(P-18:0/22:0); PC(P-18:0/22:1(13Z)); PC(P-18:0/22:2(13Z,16Z)); PC(P-18:0/22:4(7Z,10Z,13Z,16Z)); PC(P-18:0/22:5(4Z,7Z,10Z,13Z,16Z)); PC(P-18:0/22:5(7Z,10Z,13Z,16Z,19Z)); PC(P-18:0/22:6(4Z,7Z,10Z,13Z,16Z,19Z)); PC(P-18:0/24:0); PC(P-18:0/24:1(15Z)); PC(P-18:1(11Z)/14:0); PC(P-18:1(11Z)/14:1(9Z)); PC(P-18:1(11Z)/15:0); PC(P-18:1(11Z)/16:0); PC(P-18:1(11Z)/16:1(9Z)); PC(P-18:1(11Z)/18:0); PC(P-18:1(11Z)/18:1(11Z)); PC(P-18:1(11Z)/18:1(9Z)); PC(P-18:1(11Z)/18:2(9Z,12Z)); PC(P-18:1(11Z)/18:3(6Z,9Z,12Z)); PC(P-18:1(11Z)/18:3(9Z,12Z,15Z)); PC(P-18:1(11Z)/18:4(6Z,9Z,12Z,15Z)); PC(P-18:1(11Z)/20:0); PC(P-18:1(11Z)/20:1(11Z)); PC(P-18:1(11Z)/20:2(11Z,14Z)); PC(P-18:1(11Z)/20:3(5Z,8Z,11Z)); PC(P-18:1(11Z)/20:3(8Z,11Z,14Z)); PC(P-18:1(11Z)/20:4(5Z,8Z,11Z,14Z)); PC(P-18:1(11Z)/20:4(8Z,11Z,14Z,17Z)); PC(P-18:1(11Z)/20:5(5Z,8Z,11Z,14Z,17Z)); PC(P-18:1(11Z)/22:0); PC(P-18:1(11Z)/22:1(13Z)); PC(P-18:1(11Z)/22:2(13Z,16Z)); PC(P-18:1(11Z)/22:4(7Z,10Z,13Z,16Z)); PC(P-18:1(11Z)/22:5(4Z,7Z,10Z,13Z,16Z)); PC(P-18:1(11Z)/22:5(7Z,10Z,13Z,16Z,19Z)); PC(P-18:1(11Z)/22:6(4Z,7Z,10Z,13Z,16Z,19Z)); PC(P-18:1(11Z)/24:0); PC(P-18:1(11Z)/24:1(15Z)); PC(P-18:1(9Z)/14:0); PC(P-18:1(9Z)/14:1(9Z)); PC(P-18:1(9Z)/15:0); PC(P-18:1(9Z)/16:0); PC(P-18:1(9Z)/16:1(9Z)); PC(P-18:1(9Z)/18:0); PC(P-18:1(9Z)/18:1(11Z)); PC(P-18:1(9Z)/18:1(9Z)); PC(P-18:1(9Z)/18:2(9Z,12Z)); PC(P-18:1(9Z)/18:3(6Z,9Z,12Z)); PC(P-18:1(9Z)/18:3(9Z,12Z,15Z)); PC(P-18:1(9Z)/18:4(6Z,9Z,12Z,15Z)); PC(P-18:1(9Z)/20:0); PC(P-18:1(9Z)/20:1(11Z)); PC(P-18:1(9Z)/20:2(11Z,14Z)); PC(P-18:1(9Z)/20:3(5Z,8Z,11Z)); PC(P-18:1(9Z)/20:3(8Z,11Z,14Z)); PC(P-18:1(9Z)/20:4(5Z,8Z,11Z,14Z)); PC(P-18:1(9Z)/20:4(8Z,11Z,14Z,17Z)); PC(P-18:1(9Z)/20:5(5Z,8Z,11Z,14Z,17Z)); PC(P-18:1(9Z)/22:0); PC(P-18:1(9Z)/22:1(13Z)); PC(P-18:1(9Z)/22:2(13Z,16Z)); PC(P-18:1(9Z)/22:4(7Z,10Z,13Z,16Z)); PC(P-18:1(9Z)/22:5(4Z,7Z,10Z,13Z,16Z)); PC(P-18:1(9Z)/22:5(7Z,10Z,13Z,16Z,19Z)); PC(P-18:1(9Z)/22:6(4Z,7Z,10Z,13Z,16Z,19Z)); PC(P-18:1(9Z)/24:0); PC(P-18:1(9Z)/24:1(15Z)); PC(18:1(9Z)e/2:0); Tridecanoic acid; Myristic acid; Palmitic acid; Heptadecanoyl CoA; Stearic acid; Arachidonic acid; Arachidic acid; Heptadecanoic acid; Pentadecanoic acid; Water; Linoleic acid; alpha-Linolenic acid; PC(14:0/18:1(12Z)-2OH(9,10)); PC(14:0/18:1(12Z)-O(9S,10R)); PC(14:0/18:1(9Z)-O(12,13)); PC(14:0/18:2(10E,12Z)+=O(9)); PC(14:0/18:2(9Z,11E)+=O(13)); PC(14:0/18:3(10,12,15)-OH(9)); PC(14:0/18:3(9,11,15)-OH(13)); PC(14:0/20:3(5Z,11Z,14Z)-O(8,9)); PC(14:0/20:3(5Z,8Z,11Z)-O(14R,15S)); PC(14:0/20:3(5Z,8Z,14Z)-O(11S,12R)); PC(14:0/20:3(6,8,11)-OH(5)); PC(14:0/20:3(8Z,11Z,14Z)-2OH(5,6)); PC(14:0/20:3(8Z,11Z,14Z)-O(5,6)); PC(14:0/20:4(5E,8Z,12Z,14Z)-OH(11R)); PC(14:0/20:4(5Z,7E,11Z,14Z)-OH(9)); PC(14:0/20:4(5Z,8Z,10E,14Z)-OH(12S)); PC(14:0/20:4(5Z,8Z,11Z,13E)+=O(15)); PC(14:0/20:4(5Z,8Z,11Z,13E)-OH(15S)); PC(14:0/20:4(5Z,8Z,11Z,14Z)-OH(16R)); PC(14:0/20:4(5Z,8Z,11Z,14Z)-OH(17)); PC(14:0/20:4(5Z,8Z,11Z,14Z)-OH(18R)); PC(14:0/20:4(5Z,8Z,11Z,14Z)-OH(19S)); PC(14:0/20:4(5Z,8Z,11Z,14Z)-OH(20)); PC(14:0/20:4(6E,8Z,11Z,13E)-2OH(5S,15S)); PC(14:0/20:4(6E,8Z,11Z,14Z)+=O(5)); PC(14:0/20:4(6E,8Z,11Z,14Z)-OH(5S)); PC(14:0/20:4(6Z,8E,10E,14Z)-2OH(5S,12R)); PC(14:0/20:4(7E,9E,11Z,13E)-3OH(5S,6R,15S)); PC(14:0/20:4(8Z,11Z,14Z,17Z)-2OH(5S,6R)); PC(14:0/20:5(5Z,8Z,10E,14Z,17Z)-OH(12)); PC(14:0/20:5(5Z,8Z,11Z,14Z,16E)-OH(18)); PC(14:0/20:5(5Z,8Z,11Z,14Z,16E)-OH(18R)); PC(14:0/20:5(6E,8Z,11Z,14Z,17Z)-OH(5)); PC(14:0/20:5(7Z,9Z,11E,13E,17Z)-3OH(5,6,15)); PC(14:0/22:5(4Z,7Z,10Z,13Z,19Z)-O(16,17)); PC(14:0/22:6(4Z,7Z,10Z,12E,16Z,19Z)-OH(14)); PC(14:0/22:6(4Z,7Z,10Z,13E,15E,19Z)-OH(17)); PC(14:0/22:6(4Z,7Z,11E,13Z,15E,19Z)-2OH(10S,17)); PC(14:0/22:6(4Z,8Z,10Z,13Z,16Z,19Z)-OH(7)); PC(14:0/22:6(5Z,7Z,10Z,13Z,16Z,19Z)-OH(4)); PC(14:0/22:6(5Z,8E,10Z,13Z,15E,19Z)-2OH(7S, 17S)); PC(14:0/5-iso PGF2VI); PC(14:0/6 keto-PGF1alpha); PC(14:0/LTE4); PC(14:0/PGD1); PC(14:0/PGD2); PC(14:0/PGE1); PC(14:0/PGE2); PC(14:0/PGF1alpha); PC(14:0/PGF2alpha); PC(14:0/PGJ2); PC(14:0/TXB2); PC(14:1(9Z)/18:1(12Z)-2OH(9,10)); PC(14:1(9Z)/18:1(12Z)-O(9S,10R)); PC(14:1(9Z)/18:1(9Z)-O(12,13)); PC(14:1(9Z)/18:2(10E,12Z)+=O(9)); PC(14:1(9Z)/18:2(9Z,11E)+=O(13)); PC(14:1(9Z)/18:3(10,12,15)-OH(9)); PC(14:1(9Z)/18:3(9,11,15)-OH(13)); PC(14:1(9Z)/20:3(5Z,11Z,14Z)-O(8,9)); PC(14:1(9Z)/20:3(5Z,8Z,11Z)-O(14R,15S)); PC(14:1(9Z)/20:3(5Z,8Z,14Z)-O(11S,12R)); PC(14:1(9Z)/20:3(6,8,11)-OH(5)); PC(14:1(9Z)/20:3(8Z,11Z,14Z)-2OH(5,6)); PC(14:1(9Z)/20:3(8Z,11Z,14Z)-O(5,6)); PC(14:1(9Z)/20:4(5E,8Z,12Z,14Z)-OH(11R)); PC(14:1(9Z)/20:4(5Z,7E,11Z,14Z)-OH(9)); PC(14:1(9Z)/20:4(5Z,8Z,10E,14Z)-OH(12S)); PC(14:1(9Z)/20:4(5Z,8Z,11Z,13E)+=O(15)); PC(14:1(9Z)/20:4(5Z,8Z,11Z,13E)-OH(15S)); PC(14:1(9Z)/20:4(5Z,8Z,11Z,14Z)-OH(16R)); PC(14:1(9Z)/20:4(5Z,8Z,11Z,14Z)-OH(17)); PC(14:1(9Z)/20:4(5Z,8Z,11Z,14Z)-OH(18R)); PC(14:1(9Z)/20:4(5Z,8Z,11Z,14Z)-OH(19S)); PC(14:1(9Z)/20:4(5Z,8Z,11Z,14Z)-OH(20)); PC(14:1(9Z)/20:4(6E,8Z,11Z,13E)-2OH(5S,15S)); PC(14:1(9Z)/20:4(6E,8Z,11Z,14Z)+=O(5)); PC(14:1(9Z)/20:4(6E,8Z,11Z,14Z)-OH(5S)); PC(14:1(9Z)/20:4(6Z,8E,10E,14Z)-2OH(5S,12R)); PC(14:1(9Z)/20:4(7E,9E,11Z,13E)-3OH(5S,6R,15S)); PC(14:1(9Z)/20:4(8Z,11Z,14Z,17Z)-2OH(5S,6R)); PC(14:1(9Z)/20:5(5Z,8Z,10E,14Z,17Z)-OH(12)); PC(14:1(9Z)/20:5(5Z,8Z,11Z,14Z,16E)-OH(18)); PC(14:1(9Z)/20:5(5Z,8Z,11Z,14Z,16E)-OH(18R)); PC(14:1(9Z)/20:5(6E,8Z,11Z,14Z,17Z)-OH(5)); PC(14:1(9Z)/20:5(7Z,9Z,11E,13E,17Z)-3OH(5,6,15)); PC(14:1(9Z)/22:5(4Z,7Z,10Z,13Z,19Z)-O(16,17)); PC(14:1(9Z)/22:6(4Z,7Z,10Z,12E,16Z,19Z)-OH(14)); PC(14:1(9Z)/22:6(4Z,7Z,10Z,13E,15E,19Z)-OH(17)); PC(14:1(9Z)/22:6(4Z,7Z,11E,13Z,15E,19Z)-2OH(10S,17)); PC(14:1(9Z)/22:6(4Z,8Z,10Z,13Z,16Z,19Z)-OH(7)); PC(14:1(9Z)/22:6(5Z,7Z,10Z,13Z,16Z,19Z)-OH(4)); PC(14:1(9Z)/22:6(5Z,8E,10Z,13Z,15E,19Z)-2OH(7S, 17S)); PC(14:1(9Z)/5-iso PGF2VI); PC(14:1(9Z)/6 keto-PGF1alpha); PC(14:1(9Z)/LTE4); PC(14:1(9Z)/PGD1); PC(14:1(9Z)/PGD2); PC(14:1(9Z)/PGE1); PC(14:1(9Z)/PGE2); PC(14:1(9Z)/PGF1alpha); PC(14:1(9Z)/PGF2alpha); PC(14:1(9Z)/PGJ2); PC(14:1(9Z)/TXB2); PC(15:0/18:1(12Z)-2OH(9,10)); PC(15:0/18:1(12Z)-O(9S,10R)); PC(15:0/18:1(9Z)-O(12,13)); PC(15:0/18:2(10E,12Z)+=O(9)); PC(15:0/18:2(9Z,11E)+=O(13)); PC(15:0/18:3(10,12,15)-OH(9)); PC(15:0/18:3(9,11,15)-OH(13)); PC(15:0/20:3(5Z,11Z,14Z)-O(8,9)); PC(15:0/20:3(5Z,8Z,11Z)-O(14R,15S)); PC(15:0/20:3(5Z,8Z,14Z)-O(11S,12R)); PC(15:0/20:3(6,8,11)-OH(5)); PC(15:0/20:3(8Z,11Z,14Z)-2OH(5,6)); PC(15:0/20:3(8Z,11Z,14Z)-O(5,6)); PC(15:0/20:4(5E,8Z,12Z,14Z)-OH(11R)); PC(15:0/20:4(5Z,7E,11Z,14Z)-OH(9)); PC(15:0/20:4(5Z,8Z,10E,14Z)-OH(12S)); PC(15:0/20:4(5Z,8Z,11Z,13E)+=O(15)); PC(15:0/20:4(5Z,8Z,11Z,13E)-OH(15S)); PC(15:0/20:4(5Z,8Z,11Z,14Z)-OH(16R)); PC(15:0/20:4(5Z,8Z,11Z,14Z)-OH(17)); PC(15:0/20:4(5Z,8Z,11Z,14Z)-OH(18R)); PC(15:0/20:4(5Z,8Z,11Z,14Z)-OH(19S)); PC(15:0/20:4(5Z,8Z,11Z,14Z)-OH(20)); PC(15:0/20:4(6E,8Z,11Z,13E)-2OH(5S,15S)); PC(15:0/20:4(6E,8Z,11Z,14Z)+=O(5)); PC(15:0/20:4(6E,8Z,11Z,14Z)-OH(5S)); PC(15:0/20:4(6Z,8E,10E,14Z)-2OH(5S,12R)); PC(15:0/20:4(7E,9E,11Z,13E)-3OH(5S,6R,15S)); PC(15:0/20:4(8Z,11Z,14Z,17Z)-2OH(5S,6R)); PC(15:0/20:5(5Z,8Z,10E,14Z,17Z)-OH(12)); PC(15:0/20:5(5Z,8Z,11Z,14Z,16E)-OH(18)); PC(15:0/20:5(5Z,8Z,11Z,14Z,16E)-OH(18R)); PC(15:0/20:5(6E,8Z,11Z,14Z,17Z)-OH(5)); PC(15:0/20:5(7Z,9Z,11E,13E,17Z)-3OH(5,6,15)); PC(15:0/22:5(4Z,7Z,10Z,13Z,19Z)-O(16,17)); PC(15:0/22:6(4Z,7Z,10Z,12E,16Z,19Z)-OH(14)); PC(15:0/22:6(4Z,7Z,10Z,13E,15E,19Z)-OH(17)); PC(15:0/22:6(4Z,7Z,11E,13Z,15E,19Z)-2OH(10S,17)); PC(15:0/22:6(4Z,8Z,10Z,13Z,16Z,19Z)-OH(7)); PC(15:0/22:6(5Z,7Z,10Z,13Z,16Z,19Z)-OH(4)); PC(15:0/22:6(5Z,8E,10Z,13Z,15E,19Z)-2OH(7S, 17S)); PC(15:0/5-iso PGF2VI); PC(15:0/6 keto-PGF1alpha); PC(15:0/LTE4); PC(15:0/PGD1); PC(15:0/PGD2); PC(15:0/PGE1); PC(15:0/PGE2); PC(15:0/PGF1alpha); PC(15:0/PGF2alpha); PC(15:0/PGJ2); PC(15:0/TXB2); PC(16:0/18:1(12Z)-2OH(9,10)); PC(16:0/18:1(12Z)-O(9S,10R)); PC(16:0/18:1(9Z)-O(12,13)); PC(16:0/18:2(10E,12Z)+=O(9)); PC(16:0/18:2(9Z,11E)+=O(13)); PC(16:0/18:3(10,12,15)-OH(9)); PC(16:0/18:3(9,11,15)-OH(13)); PC(16:0/19:0); PC(16:0/20:3(5Z,11Z,14Z)-O(8,9)); PC(16:0/20:3(5Z,8Z,11Z)-O(14R,15S)); PC(16:0/20:3(5Z,8Z,14Z)-O(11S,12R)); PC(16:0/20:3(6,8,11)-OH(5)); PC(16:0/20:3(8Z,11Z,14Z)-2OH(5,6)); PC(16:0/20:3(8Z,11Z,14Z)-O(5,6)); PC(16:0/20:4(5E,8Z,12Z,14Z)-OH(11R)); PC(16:0/20:4(5Z,7E,11Z,14Z)-OH(9)); PC(16:0/20:4(5Z,8Z,10E,14Z)-OH(12S)); PC(16:0/20:4(5Z,8Z,11Z,13E)+=O(15)); PC(16:0/20:4(5Z,8Z,11Z,13E)-OH(15S)); PC(16:0/20:4(5Z,8Z,11Z,14Z)-OH(16R)); PC(16:0/20:4(5Z,8Z,11Z,14Z)-OH(17)); PC(16:0/20:4(5Z,8Z,11Z,14Z)-OH(18R)); PC(16:0/20:4(5Z,8Z,11Z,14Z)-OH(19S)); PC(16:0/20:4(5Z,8Z,11Z,14Z)-OH(20)); PC(16:0/20:4(6E,8Z,11Z,13E)-2OH(5S,15S)); PC(16:0/20:4(6E,8Z,11Z,14Z)+=O(5)); PC(16:0/20:4(6E,8Z,11Z,14Z)-OH(5S)); PC(16:0/20:4(6Z,8E,10E,14Z)-2OH(5S,12R)); PC(16:0/20:4(7E,9E,11Z,13E)-3OH(5S,6R,15S)); PC(16:0/20:4(8Z,11Z,14Z,17Z)-2OH(5S,6R)); PC(16:0/20:5(5Z,8Z,10E,14Z,17Z)-OH(12)); PC(16:0/20:5(5Z,8Z,11Z,14Z,16E)-OH(18)); PC(16:0/20:5(5Z,8Z,11Z,14Z,16E)-OH(18R)); PC(16:0/20:5(6E,8Z,11Z,14Z,17Z)-OH(5)); PC(16:0/20:5(7Z,9Z,11E,13E,17Z)-3OH(5,6,15)); PC(16:0/22:5(4Z,7Z,10Z,13Z,19Z)-O(16,17)); PC(16:0/22:6(4Z,7Z,10Z,12E,16Z,19Z)-OH(14)); PC(16:0/22:6(4Z,7Z,10Z,13E,15E,19Z)-OH(17)); PC(16:0/22:6(4Z,7Z,11E,13Z,15E,19Z)-2OH(10S,17)); PC(16:0/22:6(4Z,8Z,10Z,13Z,16Z,19Z)-OH(7)); PC(16:0/22:6(5Z,7Z,10Z,13Z,16Z,19Z)-OH(4)); PC(16:0/22:6(5Z,8E,10Z,13Z,15E,19Z)-2OH(7S, 17S)); PC(16:0/5-iso PGF2VI); PC(16:0/6 keto-PGF1alpha); PC(16:0/LTE4); PC(16:0/PGD1); PC(16:0/PGD2); PC(16:0/PGE1); PC(16:0/PGE2); PC(16:0/PGF1alpha); PC(16:0/PGF2alpha); PC(16:0/PGJ2); PC(16:0/TXB2); PC(16:0p/22:6); PC(16:1(9E)/0:0); PC(16:1(9Z)/17:0); PC(16:1(9Z)/18:1(12Z)-2OH(9,10)); PC(16:1(9Z)/18:1(12Z)-O(9S,10R)); PC(16:1(9Z)/18:1(9Z)-O(12,13)); PC(16:1(9Z)/18:2(10E,12Z)+=O(9)); PC(16:1(9Z)/18:2(9Z,11E)+=O(13)); PC(16:1(9Z)/18:3(10,12,15)-OH(9)); PC(16:1(9Z)/18:3(9,11,15)-OH(13)); PC(16:1(9Z)/20:3(5Z,11Z,14Z)-O(8,9)); PC(16:1(9Z)/20:3(5Z,8Z,11Z)-O(14R,15S)); PC(16:1(9Z)/20:3(5Z,8Z,14Z)-O(11S,12R)); PC(16:1(9Z)/20:3(6,8,11)-OH(5)); PC(16:1(9Z)/20:3(8Z,11Z,14Z)-2OH(5,6)); PC(16:1(9Z)/20:3(8Z,11Z,14Z)-O(5,6)); PC(16:1(9Z)/20:4(5E,8Z,12Z,14Z)-OH(11R)); PC(16:1(9Z)/20:4(5Z,7E,11Z,14Z)-OH(9)); PC(16:1(9Z)/20:4(5Z,8Z,10E,14Z)-OH(12S)); PC(16:1(9Z)/20:4(5Z,8Z,11Z,13E)+=O(15)); PC(16:1(9Z)/20:4(5Z,8Z,11Z,13E)-OH(15S)); PC(16:1(9Z)/20:4(5Z,8Z,11Z,14Z)-OH(16R)); PC(16:1(9Z)/20:4(5Z,8Z,11Z,14Z)-OH(17)); PC(16:1(9Z)/20:4(5Z,8Z,11Z,14Z)-OH(18R)); PC(16:1(9Z)/20:4(5Z,8Z,11Z,14Z)-OH(19S)); PC(16:1(9Z)/20:4(5Z,8Z,11Z,14Z)-OH(20)); PC(16:1(9Z)/20:4(6E,8Z,11Z,13E)-2OH(5S,15S)); PC(16:1(9Z)/20:4(6E,8Z,11Z,14Z)+=O(5)); PC(16:1(9Z)/20:4(6E,8Z,11Z,14Z)-OH(5S)); PC(16:1(9Z)/20:4(6Z,8E,10E,14Z)-2OH(5S,12R)); PC(16:1(9Z)/20:4(7E,9E,11Z,13E)-3OH(5S,6R,15S)); PC(16:1(9Z)/20:4(8Z,11Z,14Z,17Z)-2OH(5S,6R)); PC(16:1(9Z)/20:5(5Z,8Z,10E,14Z,17Z)-OH(12)); PC(16:1(9Z)/20:5(5Z,8Z,11Z,14Z,16E)-OH(18)); PC(16:1(9Z)/20:5(5Z,8Z,11Z,14Z,16E)-OH(18R)); PC(16:1(9Z)/20:5(6E,8Z,11Z,14Z,17Z)-OH(5)); PC(16:1(9Z)/20:5(7Z,9Z,11E,13E,17Z)-3OH(5,6,15)); PC(16:1(9Z)/22:5(4Z,7Z,10Z,13Z,19Z)-O(16,17)); PC(16:1(9Z)/22:6(4Z,7Z,10Z,12E,16Z,19Z)-OH(14)); PC(16:1(9Z)/22:6(4Z,7Z,10Z,13E,15E,19Z)-OH(17)); PC(16:1(9Z)/22:6(4Z,7Z,11E,13Z,15E,19Z)-2OH(10S,17)); PC(16:1(9Z)/22:6(4Z,8Z,10Z,13Z,16Z,19Z)-OH(7)); PC(16:1(9Z)/22:6(5Z,7Z,10Z,13Z,16Z,19Z)-OH(4)); PC(16:1(9Z)/22:6(5Z,8E,10Z,13Z,15E,19Z)-2OH(7S, 17S)); PC(16:1(9Z)/5-iso PGF2VI); PC(16:1(9Z)/6 keto-PGF1alpha); PC(16:1(9Z)/LTE4); PC(16:1(9Z)/PGD1); PC(16:1(9Z)/PGD2); PC(16:1(9Z)/PGE1); PC(16:1(9Z)/PGE2); PC(16:1(9Z)/PGF1alpha); PC(16:1(9Z)/PGF2alpha); PC(16:1(9Z)/PGJ2); PC(16:1(9Z)/TXB2); PC(17:0/18:1(12Z)-2OH(9,10)); PC(17:0/18:1(12Z)-O(9S,10R)); PC(17:0/18:1(9Z)-O(12,13)); PC(17:0/18:2(10E,12Z)+=O(9)); PC(17:0/18:2(9Z,11E)+=O(13)); PC(17:0/18:3(10,12,15)-OH(9)); PC(17:0/18:3(9,11,15)-OH(13)); PC(17:0/20:3(5Z,11Z,14Z)-O(8,9)); PC(17:0/20:3(5Z,8Z,11Z)-O(14R,15S)); PC(17:0/20:3(5Z,8Z,14Z)-O(11S,12R)); PC(17:0/20:3(6,8,11)-OH(5)); PC(17:0/20:3(8Z,11Z,14Z)-2OH(5,6)); PC(17:0/20:3(8Z,11Z,14Z)-O(5,6)); PC(17:0/20:4(5E,8Z,12Z,14Z)-OH(11R)); PC(17:0/20:4(5Z,7E,11Z,14Z)-OH(9)); PC(17:0/20:4(5Z,8Z,10E,14Z)-OH(12S)); PC(17:0/20:4(5Z,8Z,11Z,13E)+=O(15)); PC(17:0/20:4(5Z,8Z,11Z,13E)-OH(15S)); PC(17:0/20:4(5Z,8Z,11Z,14Z)-OH(16R)); PC(17:0/20:4(5Z,8Z,11Z,14Z)-OH(17)); PC(17:0/20:4(5Z,8Z,11Z,14Z)-OH(18R)); PC(17:0/20:4(5Z,8Z,11Z,14Z)-OH(19S)); PC(17:0/20:4(5Z,8Z,11Z,14Z)-OH(20)); PC(17:0/20:4(6E,8Z,11Z,13E)-2OH(5S,15S)); PC(17:0/20:4(6E,8Z,11Z,14Z)+=O(5)); PC(17:0/20:4(6E,8Z,11Z,14Z)-OH(5S)); PC(17:0/20:4(6Z,8E,10E,14Z)-2OH(5S,12R)); PC(17:0/20:4(7E,9E,11Z,13E)-3OH(5S,6R,15S)); PC(17:0/20:4(8Z,11Z,14Z,17Z)-2OH(5S,6R)); PC(17:0/20:5(5Z,8Z,10E,14Z,17Z)-OH(12)); PC(17:0/20:5(5Z,8Z,11Z,14Z,16E)-OH(18)); PC(17:0/20:5(5Z,8Z,11Z,14Z,16E)-OH(18R)); PC(17:0/20:5(6E,8Z,11Z,14Z,17Z)-OH(5)); PC(17:0/20:5(7Z,9Z,11E,13E,17Z)-3OH(5,6,15)); PC(17:0/22:5(4Z,7Z,10Z,13Z,19Z)-O(16,17)); PC(17:0/22:6(4Z,7Z,10Z,12E,16Z,19Z)-OH(14)); PC(17:0/22:6(4Z,7Z,10Z,13E,15E,19Z)-OH(17)); PC(17:0/22:6(4Z,7Z,10Z,13Z,16Z,19Z)); PC(17:0/22:6(4Z,7Z,11E,13Z,15E,19Z)-2OH(10S,17)); PC(17:0/22:6(4Z,8Z,10Z,13Z,16Z,19Z)-OH(7)); PC(17:0/22:6(5Z,7Z,10Z,13Z,16Z,19Z)-OH(4)); PC(17:0/22:6(5Z,8E,10Z,13Z,15E,19Z)-2OH(7S, 17S)); PC(17:0/5-iso PGF2VI); PC(17:0/6 keto-PGF1alpha); PC(17:0/LTE4); PC(17:0/PGD1); PC(17:0/PGD2); PC(17:0/PGE1)

Protein: Cytosolic phospholipase A2 delta (gene PLA2G4D, UniProt Q86XP0, HMDBP07863, locus 15q15.1); also called Phospholipase A2 group IVD, cPLA2-delta (part 2 of 10)